Path2Models BMID000000142361: D-Alanine metabolism
Organism: Helicobacter pylori 2017
2 reactions and 2 genes.
The model assigns no subsystems; reactions are grouped by the KEGG pathway of their KEGG reaction, so a group may be only a fragment of its pathway. Arrows are two-way because the pipeline did not curate directions.

- H(+) + D-alanyl-D-alanine + ADP + phosphate <=> 2 D-alanine zwitterion + ATP in the intracellular. D-alanine:D-alanine ligase (ADP-forming) (EC 6.3.2.4), encoded by hp2017_0720. KEGG R01150.
- D-alanine zwitterion <=> L-alanine zwitterion in the intracellular. alanine racemase (EC 5.1.1.1), encoded by hp2017_0924. KEGG R00401.

Genes: hp2017_0720, hp2017_0924